One subsystem of Gut microbiome atlas model msp_1356, a genome-scale metabolic model of Anaeromassilibacillus sp. An250 (metagenomic species pangenome msp_1356): 7 reactions.
The model file names no subsystems; reactions are grouped by the subsystem or pathway that their identifiers have in BiGG, VMH, KEGG or MetaCyc, so a group may be only a fragment of its pathway.

reaction | equation | compartment | EC | gene rule | PMID
2,5-dioxopentanoate:NADP+ 5-oxidoreductase | H2O + NADP + 2,5-Dioxopentanoate => NADPH + 2-Oxoglutarate + 2 H+ | cytosol | 1.2.1.26 | - | -
UTP:alpha-D-glucose-1-phosphate uridylyltransferase | UTP + Glucose-1-phosphate <=> PPi + UDP-glucose | cytosol | 2.7.7.9 | - | -
UDPglucose:NAD+ oxidoreductase | H2O + 2 NAD + UDP-glucose => 2 NADH + 3 H+ + UDPglucuronate | cytosol | 1.1.1.22 | - | -
D-xylose:NADP+ 1-oxidoreductase | NADP + Xylose <=> NADPH + H+ + D-Xylonolactone | cytosol | 1.1.1.179 | - | -
D-arabinitol:NADP+ oxidoreductase | NADPH + H+ + D-Lyxulose => NADP + D-Lyxitol | cytosol | 1.1.1.287 | - | -
D-arabinitol:NADP+ oxidoreductase | NADP + D-Lyxitol <=> NADPH + H+ + D-Ribulose | cytosol | 1.1.1.287 | - | -
beta-D-Glucuronoside glucuronosohydrolase | H2O + Glucuronide => Alcohol + Glucuronate | cytosol | 3.2.1.31 | - | -

Subsystem: Pentose and glucuronate interconversions